One subsystem of EX_acgam_e13.33-EX_phe__L_e15.0Context_Model (extrevaro/e-merlin), a genome-scale metabolic model of Escherichia coli str. K-12 substr. MG1655: 33 reactions and 43 genes.
The model file names no subsystems; reactions are grouped by the subsystem or pathway that their identifiers have in BiGG, VMH, KEGG or MetaCyc, so a group may be only a fragment of its pathway.

reaction | equation | compartment | EC | gene rule | PMID
Arabinose-5-phosphate isomerase | D-Ribulose 5-phosphate <=> D-Arabinose 5-phosphate | cytosol | 5.3.1.13 | gutQ [b2708] or kdsD [b3197] | -
Alpha-amylase (periplasm) | 1,4-alpha-D-glucan => Maltohexaose | periplasm | - | malS [b3571] | -
N-acetylmuramate 6-phosphate hydrolase | N-acetylmuramate 6-phosphate + H2O => N-Acetyl-D-glucosamine 6-phosphate + D-Lactate | cytosol | 4.2.1.126 | murQ [b2428] | -
N-acetylglucosamine-6-phosphate deacetylase | N-Acetyl-D-glucosamine 6-phosphate + H2O => Acetate + D-Glucosamine 6-phosphate | cytosol | 3.5.1.25 | nagA [b0677] | -
Glucosamine-6-phosphate deaminase | D-Glucosamine 6-phosphate + H2O => D-Fructose 6-phosphate + Ammonium | cytosol | 3.5.99.6 | nagB [b0678] | -
Sorbitol-6-phosphate dehydrogenase | Nicotinamide adenine dinucleotide + D-Sorbitol 6-phosphate <=> D-Fructose 6-phosphate + H+ + Nicotinamide adenine dinucleotide - reduced | cytosol | 1.1.1.140 | srlD [b2705] | -
N-Acetylneuraminate lyase | N-Acetylneuraminate => N-Acetyl-D-mannosamine + Pyruvate | cytosol | 4.1.3.3 | nanA [b3225] | -
5-dehydro-D-gluconate reductase | 5-Dehydro-D-gluconate + H+ + Nicotinamide adenine dinucleotide phosphate - reduced <=> D-Gluconate + Nicotinamide adenine dinucleotide phosphate | cytosol | 1.1.1, 1.1.1.69 | idnO [b4266] | -
Altronate hydrolase | D-Altronate => 2-Dehydro-3-deoxy-D-gluconate + H2O | cytosol | 4.2.1.7 | uxaA [b3091] | -
2-dehydro-3-deoxygluconokinase | 2-Dehydro-3-deoxy-D-gluconate + ATP C10H12N5O13P3 => 2-Dehydro-3-deoxy-D-gluconate 6-phosphate + ADP C10H12N5O10P2 + H+ | cytosol | 2.7.1.178, 2.7.1.45 | kdgK [b3526] | -
Dihydroxyacetone phosphotransferase | Dihydroxyacetone + Phosphoenolpyruvate => Dihydroxyacetone phosphate + Pyruvate | cytosol | 2.7.1.121 | dhaM [b1198] and dhaL [b1199] and dhaK [b1200] and ptsH [b2415] and ptsI [b2416] | -
Glycerol-3-phosphate dehydrogenase (NADP) | Glycerol 3-phosphate + Nicotinamide adenine dinucleotide phosphate <=> Dihydroxyacetone phosphate + H+ + Nicotinamide adenine dinucleotide phosphate - reduced | cytosol | 1.1.1.94 | gpsA [b3608] | -
Tagatose-bisphosphate aldolase | D-Tagatose 1,6-biphosphate <=> Dihydroxyacetone phosphate + Glyceraldehyde 3-phosphate | cytosol | 4.1.2.40 | (gatZ [b2095] and gatY [b2096]) or (kbaZ [b3132] and kbaY [b3137]) | -
Diacetylchitobiose-6-phosphate hydrolase | Diacetylchitobiose-6-phosphate + H2O => N-Acetyl-D-glucosamine 6-phosphate + N-Acetyl-D-glucosamine | cytosol | - | chbF [b1734] | -
2,3 dioxo-L-gulonate reductase | 2,3-Dioxo-L-gulonate + H+ + Nicotinamide adenine dinucleotide - reduced => 3-Dehydro-L-gulonate + Nicotinamide adenine dinucleotide | cytosol | 1.1.1.130 | yiaK [b3575] | -
Fructoselysine 3-epimerase | Psicoselysine <=> Fructoselysine | cytosol | - | frlC [b4474] | -
Glycerol 2-phosphate phosphatase (periplasmic) | Glycerol 2-phosphate + H2O => Glycerol + Phosphate | periplasm | 3.1.3.19 | aphA [b4055] | -
Glucarate dehydratase | D-Glucarate => 5-Dehydro-4-deoxy-D-glucarate + H2O | cytosol | 4.2.1.40 | gudD [b2787] or gudX [b2788] | -
5-dehydro-4-deoxyglucarate aldolase | 5-Dehydro-4-deoxy-D-glucarate => 2-Hydroxy-3-oxopropanoate + Pyruvate | cytosol | 4.1.2.20 | garL [b3126] | -
Hydroxypyruvate isomerase | Hydroxypyruvate <=> 2-Hydroxy-3-oxopropanoate | cytosol | 5.3.1.22 | hyi [b0508] | -
Tartronate semialdehyde reductase | 2-Hydroxy-3-oxopropanoate + H+ + Nicotinamide adenine dinucleotide - reduced <=> (R)-Glycerate + Nicotinamide adenine dinucleotide | cytosol | 1.1.1, 1.1.1.60 | glxR [b0509] or garR [b3125] | -
Galactitol-1-phosphate dehydrogenase | Galactitol 1-phosphate + Nicotinamide adenine dinucleotide <=> H+ + Nicotinamide adenine dinucleotide - reduced + D-Tagatose 6-phosphate | cytosol | 1.1.1.251, 1.1.1. | gatD [b2091] | -
Glycerol kinase | ATP C10H12N5O13P3 + Glycerol => ADP C10H12N5O10P2 + Glycerol 3-phosphate + H+ | cytosol | 2.7.1.30 | glpK [b3926] | -
L-idonate 5-dehydrogenase | 5-Dehydro-D-gluconate + H+ + Nicotinamide adenine dinucleotide - reduced <=> L-Idonate + Nicotinamide adenine dinucleotide | cytosol | 1.1.1.264, 1.1.1.366 | idnD [b4267] | -
L-indonate 5-dehydrogenase (NADP) | 5-Dehydro-D-gluconate + H+ + Nicotinamide adenine dinucleotide phosphate - reduced => L-Idonate + Nicotinamide adenine dinucleotide phosphate | cytosol | 1.1.1.264 | idnD [b4267] | -
Methylmalonyl-CoA decarboxylase | H+ + (S)-Methylmalonyl-CoA => CO2 + Propanoyl-CoA | cytosol | 4.1.1.41, 4.1.1.9 | scpB [b2919] | -
Phosphoglucomutase | D-Glucose 1-phosphate <=> D-Glucose 6-phosphate | cytosol | 5.4.2.2, 5.4.2.5, 5.4.2.8 | pgm [b0688] or yqaB [b2690] | -
Phosphopentomutase | Alpha-D-Ribose 1-phosphate <=> Alpha-D-Ribose 5-phosphate | cytosol | 5.4.2, 5.4.2.2, 5.4.2.7 | yhfW [b3380] or deoB [b4383] | -
Ribose 5-phosphate phosphatase | H2O + Alpha-D-Ribose 5-phosphate => Phosphate + D-Ribose | periplasm | - | aphA [b4055] | -
Taurine dioxygenase | 2-Oxoglutarate + O2 + Taurine C2H7NO3S => Aminoacetaldehyde + CO2 + H+ + Sulfite + Succinate | cytosol | 1.14.11.17 | tauD [b0368] | -
Ribokinase | ATP C10H12N5O13P3 + D-Ribose => ADP C10H12N5O10P2 + H+ + Alpha-D-Ribose 5-phosphate | cytosol | 2.7.1.15 | rbsK [b3752] | -
Formyl-CoA Transferase | Formyl-CoA(4-) + Oxalate <=> Formate + Oxalyl-CoA | cytosol | 2.8.3.16 | frc [b2374] | -
Oxalyl-CoA decarboxylase | H+ + Oxalyl-CoA => CO2 + Formyl-CoA(4-) | cytosol | 4.1.1.8 | oxc [b2373] | -

Subsystem: Alternate Carbon Metabolism